A KEGG organism pathway
Organism: Hemiscyllium ocellatum (epaulette shark) (Eukaryotes > Animals > other Vertebrates > Cartilaginous fishes) (part 1 of 2)
Derived from the reference map by orthology, which does not show that the pathway is active here.

Reaction sequence 1
(1) Glycine <=> 5-Aminolevulinate. Succinyl-CoA + Glycine <=> 5-Aminolevulinate + CoA + CO2 (R00830, EC 2.3.1.37). Catalysed by 5-aminolevulinate synthase: 132809102, alas1 (132822304).
(2) 5-Aminolevulinate <=> Porphobilinogen. 2 5-Aminolevulinate <=> Porphobilinogen + 2 H2O (R00036, EC 4.2.1.24). Catalysed by porphobilinogen synthase: alad (132826015).
(3) Porphobilinogen <=> Hydroxymethylbilane. 4 Porphobilinogen + H2O <=> Hydroxymethylbilane + 4 Ammonia (R00084, EC 2.5.1.61). Catalysed by hydroxymethylbilane synthase: hmbsb (132829688).
(4) Hydroxymethylbilane <=> Uroporphyrinogen III. Hydroxymethylbilane <=> Uroporphyrinogen III + H2O (R03165, EC 4.2.1.75). Catalysed by uroporphyrinogen-III synthase: uros (132826259).
(5) Uroporphyrinogen III <=> Coproporphyrinogen III. Uroporphyrinogen III <=> Coproporphyrinogen III + 4 CO2 (R03197, EC 4.1.1.37). Catalysed by uroporphyrinogen decarboxylase: urod (132819126).
(6) Coproporphyrinogen III <=> Protoporphyrinogen IX. Coproporphyrinogen III + Oxygen <=> Protoporphyrinogen IX + 2 CO2 + 2 H2O (R03220, EC 1.3.3.3). Catalysed by coproporphyrinogen III oxidase: cpox (132821140).
(7) Protoporphyrinogen IX <=> Protoporphyrin. Protoporphyrinogen IX + 3 Oxygen <=> Protoporphyrin + 3 Hydrogen peroxide (R03222, EC 1.3.3.4). Catalysed by protoporphyrinogen/coproporphyrinogen III oxidase: ppox (132809329).
(8) Protoporphyrin <=> Heme. Protoporphyrin + Fe2+ <=> Heme + 2 H+ (R00310, EC 4.98.1.1). Catalysed by protoporphyrin/coproporphyrin ferrochelatase: fech (132833587).

Reaction sequence 2 (genes listed for only part of it)
(1) trans,trans-Farnesyl diphosphate <=> Presqualene diphosphate. 2 trans,trans-Farnesyl diphosphate <=> Diphosphate + Presqualene diphosphate (R00702, EC 2.5.1.21). Catalysed by farnesyl-diphosphate farnesyltransferase: fdft1 (132819287).
(2) Presqualene diphosphate <=> Squalene. Presqualene diphosphate + NADPH + H+ <=> Diphosphate + Squalene + NADP+ (R02872, EC 2.5.1.21). Catalysed by farnesyl-diphosphate farnesyltransferase: fdft1.
(3) Squalene <=> (S)-2,3-Epoxysqualene. Squalene + Oxygen + [Reduced NADPH---hemoprotein reductase] <=> (S)-2,3-Epoxysqualene + [Oxidized NADPH---hemoprotein reductase] + H2O (R02874, EC 1.14.14.17). Catalysed by squalene monooxygenase: sqlea (132815376).
(4) (S)-2,3-Epoxysqualene <=> Lanosterol (R03199, EC 5.4.99.7). Catalysed by lanosterol synthase: lss (132817289).
(5) Lanosterol <=> 4,4-Dimethyl-5alpha-cholesta-8,14,24-trien-3beta-ol. Lanosterol + 3 [Reduced NADPH---hemoprotein reductase] + 3 Oxygen <=> 4,4-Dimethyl-5alpha-cholesta-8,14,24-trien-3beta-ol + Formate + 3 [Oxidized NADPH---hemoprotein reductase] + 4 H2O (R05640, EC 1.14.14.154). Catalysed by sterol 14alpha-demethylase: cyp51a1 (132816096).
(6) 4,4-Dimethyl-5alpha-cholesta-8,14,24-trien-3beta-ol <=> 14-Demethyllanosterol. 14-Demethyllanosterol + NADP+ <=> 4,4-Dimethyl-5alpha-cholesta-8,14,24-trien-3beta-ol + NADPH + H+ (R05639, EC 1.3.1.70). Catalysed by Delta14-sterol reductase: tm7sf2 (132836343); Delta14-sterol reductase (lamin-B receptor): lbr (132830341).
(7) 14-Demethyllanosterol <=> 4alpha-Methylzymosterol-4-carboxylate. 14-Demethyllanosterol + 6 Ferrocytochrome b5 + 3 Oxygen + 6 H+ <=> 4alpha-Methylzymosterol-4-carboxylate + 6 Ferricytochrome b5 + 4 H2O (R07509, EC 1.14.18.9). Catalysed by methylsterol monooxygenase: 132823414.
(8) 4alpha-Methylzymosterol-4-carboxylate <=> 3-Keto-4-methylzymosterol. 4alpha-Methylzymosterol-4-carboxylate + NADP+ <=> 3-Keto-4-methylzymosterol + NADPH + H+ + CO2 (R07494, EC 1.1.1.170). Catalysed by sterol-4alpha-carboxylate 3-dehydrogenase (decarboxylating): nsdhl (132820236).
(9) 3-Keto-4-methylzymosterol <=> 4alpha-Methylzymosterol. 3-Keto-4-methylzymosterol + NADPH + H+ <=> 4alpha-Methylzymosterol + NADP+ (R07495, EC 1.1.1.270). Catalysed by 17beta-estradiol 17-dehydrogenase / 3beta-hydroxysteroid 3-dehydrogenase: hsd17b7 (132818673).
(10) 4alpha-Methylzymosterol <=> 4alpha-Carboxy-5alpha-cholesta-8,24-dien-3beta-ol. 4alpha-Methylzymosterol + 6 Ferrocytochrome b5 + 3 Oxygen + 6 H+ <=> 4alpha-Carboxy-5alpha-cholesta-8,24-dien-3beta-ol + 6 Ferricytochrome b5 + 4 H2O (R12403, EC 1.14.18.9). Catalysed by methylsterol monooxygenase: 132823414.
(11) 4alpha-Carboxy-5alpha-cholesta-8,24-dien-3beta-ol <=> Zymosterone. 4alpha-Carboxy-5alpha-cholesta-8,24-dien-3beta-ol + NADP+ <=> Zymosterone + NADPH + H+ + CO2 (R12404, EC 1.1.1.170). Catalysed by sterol-4alpha-carboxylate 3-dehydrogenase (decarboxylating): nsdhl.
(12) Zymosterone <=> Zymosterol. Zymosterone + NADPH + H+ <=> Zymosterol + NADP+ (R12405, EC 1.1.1.270). Catalysed by 17beta-estradiol 17-dehydrogenase / 3beta-hydroxysteroid 3-dehydrogenase: hsd17b7.
(13) Zymosterol <=> Fecosterol. Reaction R04427. No gene is listed for this step.
(14) Fecosterol => Episterol. Reaction R07497. No gene is listed for this step.
(15) Episterol <=> 5-Dehydroepisterol. Episterol + 2 Ferrocytochrome b5 + Oxygen + 2 H+ <=> 5-Dehydroepisterol + 2 Ferricytochrome b5 + 2 H2O (R07491, EC 1.14.19.20). Catalysed by Delta7-sterol 5-desaturase: sc5d (132829572).
(16) 5-Dehydroepisterol <=> Ergosta-5,7,22,24(28)-tetraen-3beta-ol. Reaction R07506. No gene is listed for this step.
(17) Ergosta-5,7,22,24(28)-tetraen-3beta-ol <=> Ergosterol. Reaction R05641. No gene is listed for this step.
(18) Ergosterol => Vitamin D2. Ergosterol + hn <=> Vitamin D2 (R03677). Non-enzymatic.

Reaction sequence 3 (genes listed for only part of it)
(1) D-Ribulose 1,5-bisphosphate <=> 2-Phosphoglycolate + 3-Phospho-D-glycerate. Reaction R03140. No gene is listed for this step.
(2) 2-Phosphoglycolate <=> Glycolate. 2-Phosphoglycolate + H2O <=> Glycolate + Orthophosphate (R01334, EC 3.1.3.18). Catalysed by phosphoglycolate phosphatase: pgp (132825221).
(3) Glycolate + Oxygen <=> Glyoxylate + Hydrogen peroxide (R00475, EC 1.1.3.15). Catalysed by (S)-2-hydroxy-acid oxidase: hao1 (132819593), 132820456, hao2 (132820786).
(4) Hydrogen peroxide <=> Oxygen. 2 Hydrogen peroxide <=> Oxygen + 2 H2O (R00009, EC 1.11.1.6). Catalysed by catalase: cat (132824359).
(5) From the product of step 3: Glyoxylate + L-Glutamate <=> 2-Oxoglutarate + Glycine. Glycine + 2-Oxoglutarate <=> Glyoxylate + L-Glutamate (R00372, EC 2.6.1.44). Catalysed by alanine-glyoxylate transaminase / (R)-3-amino-2-methylpropionate-pyruvate transaminase: agxt2 (132829725); alanine-glyoxylate transaminase / serine-glyoxylate transaminase / serine-pyruvate transaminase: 132821368.
* Alternative to step 5: Glyoxylate => Glycine. L-Alanine + Glyoxylate <=> Pyruvate + Glycine (R00369, EC 2.6.1.44). Catalysed by alanine-glyoxylate transaminase / (R)-3-amino-2-methylpropionate-pyruvate transaminase: agxt2; alanine-glyoxylate transaminase / serine-glyoxylate transaminase / serine-pyruvate transaminase: 132821368.
(6) Glycine <=> L-Serine. 5,10-Methylenetetrahydrofolate + Glycine + H2O <=> Tetrahydrofolate + L-Serine (R00945, EC 2.1.2.1). Catalysed by glycine hydroxymethyltransferase: shmt1 (132825482).
(7) L-Serine + Glyoxylate <=> Hydroxypyruvate + Glycine (R00588, EC 2.6.1.45). Catalysed by alanine-glyoxylate transaminase / serine-glyoxylate transaminase / serine-pyruvate transaminase: 132821368.
(8) Hydroxypyruvate <=> D-Glycerate. D-Glycerate + NAD+ <=> Hydroxypyruvate + NADH + H+ (R01388, EC 1.1.1.81). Catalysed by glyoxylate/hydroxypyruvate reductase: 132829179, 132829186. Alternatively: D-Glycerate + NADP+ <=> Hydroxypyruvate + NADPH + H+ (R01392, EC 1.1.1.79, 1.1.1.81). Catalysed by glyoxylate/hydroxypyruvate reductase: 132829179, 132829186.
(9) D-Glycerate <=> 3-Phospho-D-glycerate. Reaction R01514. No gene is listed for this step.
(10) From the product of step 7: Glycine <=> Ammonia. Glycine + Tetrahydrofolate + NAD+ <=> 5,10-Methylenetetrahydrofolate + Ammonia + CO2 + NADH + H+ (R01221, EC 1.4.1.27). Catalysed by glycine cleavage system P protein (glycine dehydrogenase): gldc (132828455); dihydrolipoyl dehydrogenase: dldh (132826818); glycine cleavage system T protein (aminomethyltransferase): amt (132822170); glycine cleavage system H protein: 132823665.

Reaction sequence 4 (genes listed for only part of it)
(1) Acetyl-CoA <=> Acetoacetyl-CoA. 2 Acetyl-CoA <=> CoA + Acetoacetyl-CoA (R00238, EC 2.3.1.16, 2.3.1.9). Catalysed by acetyl-CoA C-acetyltransferase: acat1 (132816453), acat2 (132819463); acetyl-CoA acyltransferase 2: acaa2 (132832136); acetyl-CoA acyltransferase: hadhb (132835048); acetyl-CoA acyltransferase 1: acaa1 (132815867).
(2) Acetoacetyl-CoA + Acetyl-CoA <=> (S)-3-Hydroxy-3-methylglutaryl-CoA. (S)-3-Hydroxy-3-methylglutaryl-CoA + CoA <=> Acetyl-CoA + H2O + Acetoacetyl-CoA (R01978, EC 2.3.3.10). Catalysed by hydroxymethylglutaryl-CoA synthase: hmgcs1 (132821713).
(3) (S)-3-Hydroxy-3-methylglutaryl-CoA <=> (R)-Mevalonate. (R)-Mevalonate + CoA + 2 NADP+ <=> (S)-3-Hydroxy-3-methylglutaryl-CoA + 2 NADPH + 2 H+ (R02082, EC 1.1.1.34). Catalysed by hydroxymethylglutaryl-CoA reductase (NADPH): hmgcra (132822683).
(4) (R)-Mevalonate <=> (R)-5-Phosphomevalonate. ATP + (R)-Mevalonate <=> ADP + (R)-5-Phosphomevalonate (R02245, EC 2.7.1.36). Catalysed by mevalonate kinase: mvk (132827056).
(5) (R)-5-Phosphomevalonate <=> (R)-5-Diphosphomevalonate. Reaction R03245. No gene is listed for this step.
(6) (R)-5-Diphosphomevalonate <=> Isopentenyl diphosphate. ATP + (R)-5-Diphosphomevalonate <=> ADP + Orthophosphate + Isopentenyl diphosphate + CO2 (R01121, EC 4.1.1.33). Catalysed by diphosphomevalonate decarboxylase: mvda (132823915).
(7) Isopentenyl diphosphate <=> Dimethylallyl diphosphate (R01123, EC 5.3.3.2). Catalysed by isopentenyl-diphosphate Delta-isomerase: idi1 (132815826).

Reaction sequence 5 (genes listed for only part of it)
(1) Ammonia <=> L-Glutamine. ATP + L-Glutamate + Ammonia <=> ADP + Orthophosphate + L-Glutamine (R00253, EC 6.3.1.2). Catalysed by glutamine synthetase: 132818932, 132825822.
(2) L-Glutamine <=> Carbamoyl phosphate. 2 ATP + L-Glutamine + HCO3- + H2O <=> 2 ADP + Orthophosphate + L-Glutamate + Carbamoyl phosphate (R00575, EC 6.3.5.5). Catalysed by carbamoyl-phosphate synthase / aspartate carbamoyltransferase / dihydroorotase: cad (132833411).
(3) Carbamoyl phosphate <=> L-Citrulline. Carbamoyl phosphate + L-Ornithine <=> Orthophosphate + L-Citrulline (R01398, EC 2.1.3.3). Catalysed by ornithine carbamoyltransferase: otc (132821043).
(4) L-Citrulline <=> N-(L-Arginino)succinate. ATP + L-Citrulline + L-Aspartate <=> AMP + Diphosphate + N-(L-Arginino)succinate (R01954, EC 6.3.4.5). Catalysed by argininosuccinate synthase: ass1 (132825710).
(5) N-(L-Arginino)succinate <=> L-Arginine. N-(L-Arginino)succinate <=> Fumarate + L-Arginine (R01086, EC 4.3.2.1). Catalysed by argininosuccinate lyase: asl (132830522).
(6) L-Arginine <=> CO2 + Ammonia. Reaction R13308. No gene is listed for this step.

Reaction sequence 6 (genes listed for only part of it)
(1) Acetyl-CoA + Oxaloacetate <=> Citrate. Citrate + CoA <=> Acetyl-CoA + H2O + Oxaloacetate (R00351, EC 2.3.3.1). Catalysed by citrate synthase: cs (132808970).
(2) Citrate <=> cis-Aconitate. Citrate <=> cis-Aconitate + H2O (R01325, EC 4.2.1.3). Catalysed by aconitate hydratase: 132828789, aco2 (132831500).
(3) cis-Aconitate <=> Isocitrate. Isocitrate <=> cis-Aconitate + H2O (R01900, EC 4.2.1.3). Catalysed by aconitate hydratase: 132828789, aco2.
(4) Isocitrate <=> Glyoxylate. Reaction R00479. No gene is listed for this step.
(5) Acetyl-CoA + Glyoxylate => (S)-Malate. Reaction R00472 or R00473 then R10612. No gene is listed for this step.
(6) (S)-Malate <=> Oxaloacetate. (S)-Malate + NAD+ <=> Oxaloacetate + NADH + H+ (R00342, EC 1.1.1.37). Catalysed by malate dehydrogenase: 132819550, 132836145; malate dehydrogenase: mdh2 (132830293).

Reaction sequence 7
(1) Dimethylallyl diphosphate + Isopentenyl diphosphate <=> Geranyl diphosphate. Dimethylallyl diphosphate + Isopentenyl diphosphate <=> Diphosphate + Geranyl diphosphate (R01658, EC 2.5.1.1). Catalysed by geranylgeranyl diphosphate synthase, type III: ggps1 (132833899).
(2) Geranyl diphosphate + Isopentenyl diphosphate <=> trans,trans-Farnesyl diphosphate. Geranyl diphosphate + Isopentenyl diphosphate <=> Diphosphate + trans,trans-Farnesyl diphosphate (R02003, EC 2.5.1.10). Catalysed by geranylgeranyl diphosphate synthase, type III: ggps1.
(3) trans,trans-Farnesyl diphosphate + Isopentenyl diphosphate <=> Geranylgeranyl diphosphate. trans,trans-Farnesyl diphosphate + Isopentenyl diphosphate <=> Diphosphate + Geranylgeranyl diphosphate (R02061, EC 2.5.1.29). Catalysed by geranylgeranyl diphosphate synthase, type III: ggps1.

Further reactions
* Obtusifoliol <=> 4alpha-Methyl-5alpha-ergosta-8,14,24(28)-trien-3beta-ol. Obtusifoliol + 3 [Reduced NADPH---hemoprotein reductase] + 3 Oxygen <=> 4alpha-Methyl-5alpha-ergosta-8,14,24(28)-trien-3beta-ol + Formate + 3 [Oxidized NADPH---hemoprotein reductase] + 4 H2O (R05731, EC 1.14.14.154). Catalysed by sterol 14alpha-demethylase: cyp51a1.
* 4alpha-Methyl-5alpha-ergosta-8,14,24(28)-trien-3beta-ol <=> 4alpha-Methylfecosterol. 4alpha-Methyl-5alpha-ergosta-8,14,24(28)-trien-3beta-ol + NADPH + H+ <=> 4alpha-Methylfecosterol + NADP+ (R07483, EC 1.3.1.70). Catalysed by Delta14-sterol reductase: tm7sf2.
* Delta7-Avenasterol <=> 5-Dehydroavenasterol. Delta7-Avenasterol + 2 Ferrocytochrome b5 + Oxygen + 2 H+ <=> 5-Dehydroavenasterol + 2 Ferricytochrome b5 + 2 H2O (R07486, EC 1.14.19.20). Catalysed by Delta7-sterol 5-desaturase: sc5d.
* 5-Dehydroavenasterol <=> Isofucosterol (R07487, EC 1.3.1.21). Catalysed by 7-dehydrocholesterol reductase: dhcr7 (132824513).
* Isofucosterol <=> beta-Sitosterol. Isofucosterol + NADPH + H+ <=> beta-Sitosterol + NADP+ (R07488, EC 1.3.1.-). Catalysed by Delta24-sterol reductase: dhcr24 (132819138).
* 5-Dehydroepisterol <=> 24-Methylenecholesterol (R07492, EC 1.3.1.21). Catalysed by 7-dehydrocholesterol reductase: dhcr7.
* 24-Methylenecholesterol <=> Campesterol. 24-Methylenecholesterol + NADPH + H+ <=> Campesterol + NADP+ (R07493, EC 1.3.1.-). Catalysed by Delta24-sterol reductase: dhcr24.
* OPC8-CoA <=> trans-2-Enoyl-OPC8-CoA. OPC8-CoA + FAD <=> trans-2-Enoyl-OPC8-CoA + FADH2 (R07888, EC 1.3.3.6). Catalysed by acyl-CoA oxidase: acox3 (132816907), acox1 (132827689).
* 3-Oxo-OPC8-CoA <=> OPC6-CoA. OPC6-CoA + Acetyl-CoA <=> CoA + 3-Oxo-OPC8-CoA (R07891, EC 2.3.1.16). Catalysed by acetyl-CoA acyltransferase 1: acaa1.
* OPC6-CoA <=> trans-2-Enoyl-OPC6-CoA. OPC6-CoA + FAD <=> trans-2-Enoyl-OPC6-CoA + FADH2 (R07892, EC 1.3.3.6). Catalysed by acyl-CoA oxidase: acox3, acox1.
* 3-Oxo-OPC6-CoA <=> OPC4-CoA. OPC4-CoA + Acetyl-CoA <=> CoA + 3-Oxo-OPC6-CoA (R07895, EC 2.3.1.16). Catalysed by acetyl-CoA acyltransferase 1: acaa1.
* OPC4-CoA <=> trans-2-Enoyl-OPC4-CoA. OPC4-CoA + FAD <=> trans-2-Enoyl-OPC4-CoA + FADH2 (R07896, EC 1.3.3.6). Catalysed by acyl-CoA oxidase: acox3, acox1.
* 3-Oxo-OPC4-CoA <=> (+)-7-Isojasmonic acid CoA. (+)-7-Isojasmonic acid CoA + Acetyl-CoA <=> CoA + 3-Oxo-OPC4-CoA (R07899, EC 2.3.1.16). Catalysed by acetyl-CoA acyltransferase 1: acaa1.
* 3-Methyl-2-oxobutanoic acid <=> L-Valine. L-Valine + 2-Oxoglutarate <=> 3-Methyl-2-oxobutanoic acid + L-Glutamate (R01214, EC 2.6.1.42). Catalysed by branched-chain amino acid aminotransferase: 132826790, 132831521.
* (S)-3-Methyl-2-oxopentanoic acid <=> L-Isoleucine. L-Isoleucine + 2-Oxoglutarate <=> (S)-3-Methyl-2-oxopentanoic acid + L-Glutamate (R02199, EC 2.6.1.42). Catalysed by branched-chain amino acid aminotransferase: 132826790, 132831521.
* L-Glutamate <=> L-Glutamyl-tRNA(Glu). tRNA(Glu) + L-Glutamate + ATP <=> L-Glutamyl-tRNA(Glu) + Diphosphate + AMP (R05578, EC 6.1.1.17). Catalysed by glutamyl-tRNA synthetase: ears2 (132825452); bifunctional glutamyl/prolyl-tRNA synthetase: eprs1 (132819743).
* Riboflavin <=> FMN. ATP + Riboflavin <=> ADP + FMN (R00549, EC 2.7.1.26). Catalysed by riboflavin kinase: rfk (132823815).
* 4-Hydroxybenzoate + all-trans-Polyprenyl diphosphate <=> 4-Hydroxy-3-polyprenylbenzoate. all-trans-Polyprenyl diphosphate + 4-Hydroxybenzoate <=> 4-Hydroxy-3-polyprenylbenzoate + Diphosphate (R05000, EC 2.5.1.39). Catalysed by 4-hydroxybenzoate polyprenyltransferase: 132819983.
* 2-Methoxy-6-all-trans-polyprenyl-1,4-benzoquinol <=> 5-Methoxy-2-methyl-3-(all-trans-polyprenyl)benzene-1,4-diol. S-Adenosyl-L-methionine + 2-Methoxy-6-all-trans-polyprenyl-1,4-benzoquinol <=> S-Adenosyl-L-homocysteine + 5-Methoxy-2-methyl-3-(all-trans-polyprenyl)benzene-1,4-diol (R09737, EC 2.1.1.201). Catalysed by 2-methoxy-6-polyprenyl-1,4-benzoquinol methylase: coq5 (132827383).
* 5-Methoxy-2-methyl-3-(all-trans-polyprenyl)benzene-1,4-diol <=> 3-Demethylubiquinol. 5-Methoxy-2-methyl-3-(all-trans-polyprenyl)benzene-1,4-diol + Reduced acceptor + Oxygen <=> 3-Demethylubiquinol + Acceptor + H2O (R12067, EC 1.14.99.60). Catalysed by 3-demethoxyubiquinol 3-hydroxylase: coq7 (132825106).
* D-Fructose 6-phosphate <=> D-Mannose 6-phosphate. D-Mannose 6-phosphate <=> D-Fructose 6-phosphate (R00772, EC 5.3.1.8). Catalysed by mannose-6-phosphate isomerase: mpi (132834739).
* D-Mannose 6-phosphate <=> D-Mannose 1-phosphate (R01818, EC 5.4.2.8). Catalysed by phosphomannomutase: pmm2 (132825198), 132831246.
* D-Mannose 1-phosphate <=> GDP-mannose. GTP + D-Mannose 1-phosphate <=> Diphosphate + GDP-mannose (R00885, EC 2.7.7.13). Catalysed by mannose-1-phosphate guanylyltransferase: gmppaa (132817686), gmppb (132822414).
* L-Methionine <=> S-Adenosyl-L-methionine. Orthophosphate + Diphosphate + S-Adenosyl-L-methionine <=> ATP + L-Methionine + H2O (R00177, EC 2.5.1.6). Catalysed by S-adenosylmethionine synthetase: mat2b (132823474), 132834991, mat2ab (132836954).
* L-Tryptophan <=> Tryptamine. L-Tryptophan <=> Tryptamine + CO2 (R00685, EC 4.1.1.105, 4.1.1.28). Catalysed by aromatic-L-amino-acid/L-tryptophan decarboxylase: ddc (132816067).
* Amylose <=> Starch (R02110, EC 2.4.1.18). Catalysed by 1,4-alpha-glucan branching enzyme: gbe1b (132821210).
* L-Aspartate <=> beta-Alanine. L-Aspartate <=> beta-Alanine + CO2 (R00489, EC 4.1.1.11, 4.1.1.15). Catalysed by glutamate decarboxylase: gad2 (132816221), 132817462, 132832299; sulfinoalanine decarboxylase / aspartate 1-decarboxylase: 132805824, 132832330.
* Phenylpyruvate <=> L-Phenylalanine. L-Phenylalanine + 2-Oxoglutarate <=> Phenylpyruvate + L-Glutamate (R00694, EC 2.6.1.1, 2.6.1.5). Catalysed by tyrosine aminotransferase: tat (132823839); aspartate aminotransferase, cytoplasmic: got1 (132826365), 132836916; aspartate aminotransferase, mitochondrial: 132824038.
* 24-Methylenecholesterol <=> 24-epi-Campesterol. 24-Methylenecholesterol + NADPH + H+ <=> 24-epi-Campesterol + NADP+ (R11096, EC 1.3.1.-). Catalysed by Delta24-sterol reductase: dhcr24.
* trans,trans-Farnesyl diphosphate <=> ditrans,polycis-Polyprenyl diphosphate. trans,trans-Farnesyl diphosphate + n Isopentenyl diphosphate <=> ditrans,polycis-Polyprenyl diphosphate + n Diphosphate (R05556, EC 2.5.1.87). Catalysed by ditrans,polycis-polyprenyl diphosphate synthase: dhdds (132829848); dehydrodolichyl diphosphate syntase complex subunit NUS1: nus1 (132805840).
* trans,trans-Farnesyl diphosphate <=> all-trans-Decaprenyl diphosphate. trans,trans-Farnesyl diphosphate + 7 Isopentenyl diphosphate <=> all-trans-Decaprenyl diphosphate + 7 Diphosphate (R09249, EC 2.5.1.91). Catalysed by decaprenyl-diphosphate synthase subunit 1: pdss1 (132815796); decaprenyl-diphosphate synthase subunit 2: pdss2 (132836937).
* trans,trans-Farnesyl diphosphate <=> S-Farnesyl protein. trans,trans-Farnesyl diphosphate + Protein-cysteine <=> S-Farnesyl protein + Diphosphate (R09844, EC 2.5.1.58). Catalysed by protein farnesyltransferase subunit beta: fntb (132818133); protein farnesyltransferase/geranylgeranyltransferase type-1 subunit alpha: fnta (132833247).
* S-Farnesyl protein <=> Protein C-terminal S-farnesyl-L-cysteine. S-Farnesyl protein + H2O <=> Protein C-terminal S-farnesyl-L-cysteine + Peptide (R09845, EC 3.4.24.84). Catalysed by STE24 endopeptidase: zmpste24 (132830023); intramembrane prenyl-peptidase: rce1a (132836243).
* Protein C-terminal S-farnesyl-L-cysteine <=> Protein C-terminal S-farnesyl-L-cysteine methyl ester. S-Adenosyl-L-methionine + Protein C-terminal S-farnesyl-L-cysteine <=> S-Adenosyl-L-homocysteine + Protein C-terminal S-farnesyl-L-cysteine methyl ester (R04496, EC 2.1.1.100). Catalysed by protein-S-isoprenylcysteine O-methyltransferase: rpl22 (132833516).
* Farnesylcysteine <=> 2-trans,6-trans-Farnesal. Farnesylcysteine + Oxygen + H2O <=> 2-trans,6-trans-Farnesal + L-Cysteine + Hydrogen peroxide (R09562, EC 1.8.3.5, 1.8.3.6). Catalysed by prenylcysteine oxidase / farnesylcysteine lyase: 132836915.
* Lanosterol <=> 4,4-Dimethyl-5alpha-cholesta-8,14,24-trien-3beta-ol. Lanosterol + 6 Reduced ferredoxin + 6 H+ + 3 Oxygen <=> 4,4-Dimethyl-5alpha-cholesta-8,14,24-trien-3beta-ol + Formate + 6 Oxidized ferredoxin + 4 H2O (R12323, EC 1.14.15.36). Catalysed by sterol 14alpha-demethylase: cyp51a1.
* Zymosterol <=> 5alpha-Cholest-8-en-3beta-ol. Zymosterol + NADPH + H+ <=> 5alpha-Cholest-8-en-3beta-ol + NADP+ (R07498, EC 1.3.1.72). Catalysed by Delta24-sterol reductase: dhcr24.
* Acyl-carrier protein + Malonyl-CoA <=> Malonyl-[acyl-carrier protein]. Malonyl-CoA + Acyl-carrier protein <=> CoA + Malonyl-[acyl-carrier protein] (R01626, EC 2.3.1.39). Catalysed by [acyl-carrier-protein] S-malonyltransferase: mcat (132824722).
* Acetyl-CoA + Oxaloacetate <=> Citrate. ATP + Citrate + CoA <=> ADP + Orthophosphate + Acetyl-CoA + Oxaloacetate (R00352, EC 2.3.3.8). Catalysed by ATP citrate (pro-S)-lyase: aclya (132830981).
* Acetyl-CoA <=> Malonyl-CoA. ATP + Acetyl-CoA + HCO3- <=> ADP + Orthophosphate + Malonyl-CoA (R00742, EC 6.4.1.2). Catalysed by acetyl-CoA carboxylase / biotin carboxylase 2: acacb (132827054); acetyl-CoA carboxylase / biotin carboxylase 1: acaca (132830284).
* Acetaldehyde <=> Acetate. Acetaldehyde + NAD+ + H2O <=> Acetate + NADH + H+ (R00710, EC 1.2.1.3). Catalysed by aldehyde dehydrogenase (NAD+): 132827074, 132830201, 132830589, 132831435; aldehyde dehydrogenase family 9 member A1: aldh9a1a.1 (132818970); aldehyde dehydrogenase family 7 member A1: aldh7a1 (132823781).
* Acetate <=> Acetyl-CoA. ATP + Acetate + CoA <=> AMP + Diphosphate + Acetyl-CoA (R00235, EC 6.2.1.1). Catalysed by acetyl-CoA synthetase: acss2l (132815091), 132818219, 132819848, acss2 (132822965).
* Propanoyl-CoA + Acetyl-CoA <=> 2-Methylacetoacetyl-CoA. Propanoyl-CoA + Acetyl-CoA <=> CoA + 2-Methylacetoacetyl-CoA (R00927, EC 2.3.1.16). Catalysed by acetyl-CoA acyltransferase 2: acaa2; acetyl-CoA acyltransferase: hadhb; acetyl-CoA acyltransferase 1: acaa1.
* Acetaldehyde <=> Acetate. Acetaldehyde + NADP+ + H2O <=> Acetate + NADPH + H+ (R00711, EC 1.2.1.5). Catalysed by aldehyde dehydrogenase (NAD(P)+): aldh3b1 (132817791).
* Very-long-chain acyl-CoA + Malonyl-CoA <=> Very-long-chain 3-oxoacyl-CoA. Very-long-chain acyl-CoA + Malonyl-CoA <=> Very-long-chain 3-oxoacyl-CoA + CO2 + CoA (R10825, EC 2.3.1.199). Catalysed by elongation of very long chain fatty acids protein 6: 132816760, 132834980; elongation of very long chain fatty acids protein 2: elovl2 (132832142); elongation of very long chain fatty acids protein 5: elovl5 (132834208); elongation of very long chain fatty acids protein 1: 132819150; elongation of very long chain fatty acids protein 4: 132819124, elovl4a (132831509), 132835019; elongation of very long chain fatty acids protein 7: elovl7a (132815031).
* Malonyl-CoA <=> Dodecanoyl-[acyl-carrier protein]. Malonyl-CoA + Acetyl-CoA <=> Dodecanoyl-[acyl-carrier protein] (R11671). Catalysed by [acyl-carrier-protein] S-malonyltransferase: mcat.
* 4-Hydroxybenzoate + all-trans-Nonaprenyl diphosphate <=> 3-Nonaprenyl-4-hydroxybenzoate. all-trans-Nonaprenyl diphosphate + 4-Hydroxybenzoate <=> Diphosphate + 3-Nonaprenyl-4-hydroxybenzoate (R07273, EC 2.5.1.39). Catalysed by 4-hydroxybenzoate polyprenyltransferase: 132819983.
* (9Z,12Z,15Z)-Octadecatrienoic acid <=> Stearidonic acid. (9Z,12Z,15Z)-Octadecatrienoic acid + Reduced acceptor + Oxygen <=> Stearidonic acid + Acceptor + 2 H2O (R07861, EC 1.14.19.-). Catalysed by acyl-CoA 6-desaturase (Delta-6 desaturase): 132824407.
* L-Aspartate <=> Oxaloacetate. L-Aspartate + 2-Oxoglutarate <=> Oxaloacetate + L-Glutamate (R00355, EC 2.6.1.1). Catalysed by aspartate aminotransferase, cytoplasmic: got1, 132836916; aspartate aminotransferase, mitochondrial: 132824038.
* Pyruvate <=> Phosphoenolpyruvate. ATP + Pyruvate <=> ADP + Phosphoenolpyruvate (R00200, EC 2.7.1.40). Catalysed by pyruvate kinase: pkma (132834842).
* Pyruvate <=> Acetyl-CoA. Pyruvate + CoA + NAD+ <=> Acetyl-CoA + CO2 + NADH + H+ (R00209, EC 1.2.1.104). Catalysed by pyruvate dehydrogenase E1 component subunit alpha: 132820999; pyruvate dehydrogenase E1 component subunit beta: pdhb (132822351); dihydrolipoyl dehydrogenase: dldh; pyruvate dehydrogenase E2 component (dihydrolipoyllysine-residue acetyltransferase): dlat (132829711).
* Oxaloacetate <=> Phosphoenolpyruvate. GTP + Oxaloacetate <=> GDP + Phosphoenolpyruvate + CO2 (R00431, EC 4.1.1.32). Catalysed by phosphoenolpyruvate carboxykinase (GTP): 132813206, 132822679, 132822680.
* Oxaloacetate <=> Phosphoenolpyruvate. ITP + Oxaloacetate <=> IDP + Phosphoenolpyruvate + CO2 (R00726, EC 4.1.1.32). Catalysed by phosphoenolpyruvate carboxykinase (GTP): 132813206, 132822679, 132822680.
* Sinapyl alcohol <=> Syringyl lignin (R03919, EC 1.11.1.7). Catalysed by peroxiredoxin 6: prdx6 (132818658).
* 3,4-Dihydroxy-L-phenylalanine <=> Dopamine. 3,4-Dihydroxy-L-phenylalanine <=> Dopamine + CO2 (R02080, EC 4.1.1.28). Catalysed by aromatic-L-amino-acid/L-tryptophan decarboxylase: ddc.
* Dopamine <=> 3,4-Dihydroxyphenylacetaldehyde. Dopamine + H2O + Oxygen <=> 3,4-Dihydroxyphenylacetaldehyde + Ammonia + Hydrogen peroxide (R04300, EC 1.4.3.21, 1.4.3.4). Catalysed by monoamine oxidase: 132820063, maoa (132820765), 132835207; primary-amine oxidase: 132830714.
* L-Tyrosine <=> 3,4-Dihydroxy-L-phenylalanine. L-Tyrosine + Oxygen <=> 3,4-Dihydroxy-L-phenylalanine + H2O (R00731, EC 1.14.18.1). Catalysed by tyrosinase: 132814808, 132814809, 132814810, tyr (132816707).
* L-Tyrosine <=> 3-(4-Hydroxyphenyl)pyruvate. L-Tyrosine + 2-Oxoglutarate <=> 3-(4-Hydroxyphenyl)pyruvate + L-Glutamate (R00734, EC 2.6.1.1, 2.6.1.5). Catalysed by tyrosine aminotransferase: tat; aspartate aminotransferase, cytoplasmic: got1, 132836916; aspartate aminotransferase, mitochondrial: 132824038.
* L-Tyrosine <=> Tyramine. L-Tyrosine <=> Tyramine + CO2 (R00736, EC 4.1.1.28). Catalysed by aromatic-L-amino-acid/L-tryptophan decarboxylase: ddc.
* Tyramine <=> Dopamine. Tyramine + Oxygen + NADH + H+ <=> Dopamine + NAD+ + H2O (R02383, EC 1.14.18.1). Catalysed by tyrosinase: 132814808, 132814809, 132814810, tyr.
* L-Tyrosine <=> 3,4-Dihydroxy-L-phenylalanine. L-Tyrosine + Tetrahydrobiopterin + Oxygen <=> 3,4-Dihydroxy-L-phenylalanine + 4a-Hydroxytetrahydrobiopterin (R07212, EC 1.14.16.2). Catalysed by tyrosine 3-monooxygenase: th (132824162), th2 (132825033).
* Coniferyl alcohol <=> Guaiacyl lignin (R02596, EC 1.11.1.7). Catalysed by peroxiredoxin 6: prdx6.
* 4-Coumaryl alcohol <=> p-Hydroxyphenyl lignin (R04007, EC 1.11.1.7). Catalysed by peroxiredoxin 6: prdx6.
* Dimethylallyl diphosphate <=> tRNA containing 6-isopentenyladenosine. Dimethylallyl diphosphate + tRNA adenine <=> Diphosphate + tRNA containing 6-isopentenyladenosine (R01122, EC 2.5.1.75). Catalysed by tRNA dimethylallyltransferase: trit1 (132829778).
* Menaquinol <=> 2,3-Epoxymenaquinone. 2,3-Epoxymenaquinone + Gla protein + H2O <=> Menaquinol + Gla protein precursor + CO2 + Oxygen (R09991, EC 4.1.1.90). Catalysed by vitamin K-dependent gamma-carboxylase: ggcx (132836951).
* Menaquinone <=> 2,3-Epoxymenaquinone. 2,3-Epoxymenaquinone + Dithiothreitol <=> Menaquinone + Oxidized dithiothreitol + H2O (R09992, EC 1.17.4.4). Catalysed by vitamin-K-epoxide reductase (warfarin-sensitive): 132808900, vkorc1l1 (132830528).
* Phylloquinone <=> Vitamin K1 epoxide. Phylloquinone + Oxidized dithiothreitol + H2O <=> Vitamin K1 epoxide + Dithiothreitol (R03511, EC 1.17.4.4). Catalysed by vitamin-K-epoxide reductase (warfarin-sensitive): 132808900, vkorc1l1.
* Phylloquinol <=> Vitamin K1 epoxide. Gla protein + Vitamin K1 epoxide + H2O <=> Gla protein precursor + Phylloquinol + CO2 + Oxygen (R05144, EC 4.1.1.90). Catalysed by vitamin K-dependent gamma-carboxylase: ggcx.
* L-Histidine <=> Histamine. L-Histidine <=> Histamine + CO2 (R01167, EC 4.1.1.22). Catalysed by histidine decarboxylase: hdc (132834239).
* 2-Oxoglutarate <=> Succinyl-CoA. 2-Oxoglutarate + CoA + NAD+ <=> Succinyl-CoA + CO2 + NADH + H+ (R08549, EC 1.2.1.105). Catalysed by 2-oxoglutarate dehydrogenase E1 component: ogdhl (132835096), 132836994; dihydrolipoyl dehydrogenase: dldh; 2-oxoglutarate dehydrogenase E2 component (dihydrolipoamide succinyltransferase): dlst (132818400).
* L-Glutamate <=> L-Glutamyl 5-phosphate. ATP + L-Glutamate <=> ADP + L-Glutamyl 5-phosphate (R00239, EC 2.7.2.11). Catalysed by delta-1-pyrroline-5-carboxylate synthetase: aldh18a1 (132826320).
* L-Glutamate <=> N-Acetyl-L-glutamate. Acetyl-CoA + L-Glutamate <=> CoA + N-Acetyl-L-glutamate (R00259, EC 2.3.1.1). Catalysed by N-acetylglutamate synthase: nags (132830926).
* Uroporphyrinogen I <=> Coproporphyrinogen I. Uroporphyrinogen I <=> Coproporphyrinogen I + 4 CO2 (R04972, EC 4.1.1.37). Catalysed by uroporphyrinogen decarboxylase: urod.
* Coproporphyrinogen III <=> Coproporphyrin III. Coproporphyrinogen III + 3 Oxygen <=> Coproporphyrin III + 3 Hydrogen peroxide (R04178, EC 1.3.3.15). Catalysed by protoporphyrinogen/coproporphyrinogen III oxidase: ppox.
* Heme <=> Biliverdin. Heme + 3 [Reduced NADPH---hemoprotein reductase] + 3 Oxygen <=> Biliverdin + CO + Fe2+ + 3 [Oxidized NADPH---hemoprotein reductase] + 3 H2O (R00311, EC 1.14.14.18). Catalysed by heme oxygenase 1: hmox1a (132831137); heme oxygenase 2: 132825417.
* Heme <=> Heme O. Heme + H2O + trans,trans-Farnesyl diphosphate <=> Heme O + Diphosphate (R07411, EC 2.5.1.141). Catalysed by heme o synthase: cox10 (132827838).
* Heme O <=> Heme A. Heme O + H2O + 2 Acceptor <=> Heme A + 2 Reduced acceptor (R07412, EC 1.17.99.9). Catalysed by heme a synthase: cox15 (132826347).
* 3-Phospho-D-glycerate <=> 3-Phospho-D-glyceroyl phosphate. ATP + 3-Phospho-D-glycerate <=> ADP + 3-Phospho-D-glyceroyl phosphate (R01512, EC 2.7.2.3). Catalysed by phosphoglycerate kinase: pgk1 (132820146).
* 3-Phospho-D-glycerate <=> 3-Phosphonooxypyruvate. 3-Phospho-D-glycerate + NAD+ <=> 3-Phosphonooxypyruvate + NADH + H+ (R01513, EC 1.1.1.95). Catalysed by D-3-phosphoglycerate dehydrogenase / 2-oxoglutarate reductase: phgdh (132817465).
* L-Serine <=> Pyruvate. L-Serine <=> Pyruvate + Ammonia (R00220, EC 4.3.1.17, 4.3.1.19). Catalysed by threonine dehydratase: 132835055; L-serine/L-threonine ammonia-lyase: sdsl (132827157).
* L-Serine <=> O-Phospho-L-serine. O-Phospho-L-serine + H2O <=> L-Serine + Orthophosphate (R00582, EC 3.1.3.3). Catalysed by phosphoserine phosphatase: psph (132830580).
* O-Phospho-L-serine <=> 3-Phosphonooxypyruvate. O-Phospho-L-serine + 2-Oxoglutarate <=> 3-Phosphonooxypyruvate + L-Glutamate (R04173, EC 2.6.1.52). Catalysed by phosphoserine aminotransferase: psat1 (132823923).
* L-Serine <=> L-Cysteine. L-Serine + Hydrogen sulfide <=> L-Cysteine + H2O (R00891, EC 4.2.1.22). Catalysed by cystathionine beta-synthase: cbsa (132821218), 132829515.
* L-Serine <=> L-Cystathionine. L-Serine + L-Homocysteine <=> L-Cystathionine + H2O (R01290, EC 4.2.1.22). Catalysed by cystathionine beta-synthase: cbsa, 132829515.
* L-Cystathionine <=> L-Cysteine. L-Cystathionine + H2O <=> L-Cysteine + Ammonia + 2-Oxobutanoate (R01001, EC 4.4.1.1). Catalysed by cystathionine gamma-lyase: 132819072, 132832116.
* L-Cystathionine <=> L-Homocysteine. L-Cystathionine + H2O <=> L-Homocysteine + Ammonia + Pyruvate (R01286, EC 4.4.1.13). Catalysed by kynurenine---oxoglutarate transaminase / cysteine-S-conjugate beta-lyase / glutamine---phenylpyruvate transaminase: 132818842, 132825887.
* L-Homocysteine <=> L-Methionine. 5-Methyltetrahydrofolate + L-Homocysteine <=> Tetrahydrofolate + L-Methionine (R00946, EC 2.1.1.13). Catalysed by 5-methyltetrahydrofolate--homocysteine methyltransferase: mtr (132819371).
* 2-Oxo-5-methylthiopentanoic acid <=> Homomethionine. 2-Oxo-5-methylthiopentanoic acid + L-Amino acid <=> Homomethionine + 2-Oxo acid (R08622, EC 2.6.1.-). Catalysed by branched-chain amino acid aminotransferase: 132826790, 132831521.
* L-Homocysteine <=> L-Methionine. Betaine + L-Homocysteine <=> N,N-Dimethylglycine + L-Methionine (R02821, EC 2.1.1.5). Catalysed by betaine-homocysteine S-methyltransferase: bhmt (132822390).
* L-Homocysteine <=> L-Methionine. S-Methyl-L-methionine + L-Homocysteine <=> 2 L-Methionine (R11063, EC 2.1.1.10). Catalysed by homocysteine S-methyltransferase: zgc:172121 (132816346).
* D-Glycerate <=> 2-Phospho-D-glycerate. D-Glycerate + ATP <=> 2-Phospho-D-glycerate + ADP (R08572, EC 2.7.1.165). Catalysed by glycerate 2-kinase: glyctk (132822251).
* 2-Phospho-D-glycerate <=> Phosphoenolpyruvate. 2-Phospho-D-glycerate <=> Phosphoenolpyruvate + H2O (R00658, EC 4.2.1.11). Catalysed by enolase 1/2/3: eno1a (132833805), 132835352; enolase 4: eno4 (132826491).
* 2-Phospho-D-glycerate <=> 3-Phospho-D-glycerate (R01518, EC 5.4.2.11). Catalysed by 2,3-bisphosphoglycerate-dependent phosphoglycerate mutase: pgam1b (132826350), 132836834; bisphosphoglycerate/phosphoglycerate mutase: bpgm (132826914).
* Ammonia <=> L-Glutamine. L-Glutamine + H2O <=> L-Glutamate + Ammonia (R00256, EC 3.5.1.2, 6.3.5.5). Catalysed by glutaminase: 132805838, glsa (132817159); carbamoyl-phosphate synthase / aspartate carbamoyltransferase / dihydroorotase: cad.
* L-Proline <=> (S)-1-Pyrroline-5-carboxylate. L-Proline + NAD+ <=> (S)-1-Pyrroline-5-carboxylate + NADH + H+ (R01248, EC 1.5.1.2). Catalysed by pyrroline-5-carboxylate reductase: pycr3 (132815874), pycr1a (132827951).
* L-Proline <=> (S)-1-Pyrroline-5-carboxylate. L-Proline + NADP+ <=> (S)-1-Pyrroline-5-carboxylate + NADPH + H+ (R01251, EC 1.5.1.2). Catalysed by pyrroline-5-carboxylate reductase: pycr3, pycr1a.
* L-Proline <=> (S)-1-Pyrroline-5-carboxylate. L-Proline + Quinone <=> (S)-1-Pyrroline-5-carboxylate + Hydroquinone (R01253, EC 1.5.5.2). Catalysed by proline dehydrogenase: prodhb (132827100).
* ATP + Glycerol <=> ADP + sn-Glycerol 3-phosphate (R00847, EC 2.7.1.30). Catalysed by glycerol kinase: gk (132821032).
* ATP + Glycerone <=> ADP + Glycerone phosphate (R01011, EC 2.7.1.29). Catalysed by triose/dihydroxyacetone kinase / FAD-AMP lyase (cyclizing): tkfc (132824382).
* ADP <=> ATP. ATP + H2O <=> ADP + Orthophosphate (R00086, EC 3.6.1.15, 3.6.1.5, 3.6.1.-). Catalysed by adenosinetriphosphatase: 132825780; apyrase: entpd3 (132812729), 132826025, entpd1 (132826321); nucleoside-triphosphatase: ntpcr (132807269).
* ATP + 1-Acylglycerol <=> ADP + 1-Acyl-sn-glycerol 3-phosphate (R02757, EC 2.7.1.94). Catalysed by acylglycerol kinase: agk (132824733).
* Links 1-Acylglycerol and Glycerol. 1-Acylglycerol + H2O <=> Glycerol + Fatty acid (R01351, EC 3.1.1.23). Catalysed by acylglycerol lipase: 132822231, 132822448, 132822449; abhydrolase domain-containing protein 16A: abhd16a (132832376).
* Links Glycerol and D-Glyceraldehyde. Glycerol + NAD+ <=> D-Glyceraldehyde + NADH + H+ (R01036, EC 1.1.1.21). Catalysed by aldehyde reductase: 132824787, 132824788, 132825021.
* Links D-Glyceraldehyde and D-Glycerate. D-Glyceraldehyde + NAD+ + H2O <=> D-Glycerate + NADH + H+ (R01752, EC 1.2.1.3). Catalysed by aldehyde dehydrogenase (NAD+): 132827074, 132830201, 132830589, 132831435; aldehyde dehydrogenase family 9 member A1: aldh9a1a.1; aldehyde dehydrogenase family 7 member A1: aldh7a1.
* Links Glycerol and Triacylglycerol. Glycerol + Fatty acid <=> Triacylglycerol (R01350, EC 3.1.1.34). Catalysed by lipoprotein lipase: 132829042, 132829069.
* Links Triacylglycerol and 1,2-Diacyl-sn-glycerol. Triacylglycerol + H2O <=> 1,2-Diacyl-sn-glycerol + Fatty acid (R02250, EC 3.1.1.3). Catalysed by bile salt-stimulated lipase: 132825731, 132832158; patatin-like phospholipase domain-containing protein 3: pnpla3 (132824757), 132828267; pancreatic triacylglycerol lipase: 132826166, 132826489; patatin-like phospholipase domain-containing protein 2: pnpla2 (132824372); hepatic triacylglycerol lipase: lipca (132834200); endothelial lipase: 132831738.
* 1,2-Diacyl-sn-glycerol <=> Phosphatidate. Phosphatidate + H2O <=> 1,2-Diacyl-sn-glycerol + Orthophosphate (R02239, EC 3.1.3.4). Catalysed by phospholipid phosphatase: plpp1a (132812596), plpp3 (132818778), 132829026, 132835921; phosphatidate phosphatase LPIN: lpin2 (132814901), 132822970, lpin1a (132834569); diacylglycerol diphosphate phosphatase / phosphatidate phosphatase: 132826148, 132836884.

Name of this pathway: Biosynthesis of secondary metabolites - Hemiscyllium ocellatum (epaulette shark)
KEGG pathway hoc01110
Class: Pathway map
